Pathway: Cationic antimicrobial peptide (CAMP) resistance - Paenibacillus sp. IHBB 10380
KEGG pathway pih01503
Organism: Paenibacillus sp. IHBB 10380 (Prokaryotes > Bacteria > Bacilli > Paenibacillus)
The steps and any description are KEGG's general ones. This genome's genes are matched to them by orthology.
Class: Human Diseases > Drug resistance: antimicrobial

[Genes]
* UB51_16315: N-acetylmuramoyl-L-alanine amidase [K01448; EC 3.5.1.28]
* UB51_19395: N-acetylmuramoyl-L-alanine amidase [K01448; EC 3.5.1.28]
* UB51_09895: N-acetylmuramoyl-L-alanine amidase [K01448; EC 3.5.1.28]
* UB51_05895: N-acetylmuramoyl-L-alanine amidase [K01448; EC 3.5.1.28]
* UB51_05905: N-acetylmuramoyl-L-alanine amidase [K01448; EC 3.5.1.28]
* UB51_21855: serine protease [K04771; EC 3.4.21.107]
* UB51_14525: peptidase S1 [K04771; EC 3.4.21.107]
* UB51_15535: serine protease [K04771; EC 3.4.21.107]
